A KEGG organism pathway
Organism: Novosphingobium sp. Gsoil 351 (Prokaryotes > Bacteria > Alphaproteobacteria > Novosphingobium)
Genes are placed on KEGG's reference pathway by orthology. The organism may not use every step.
Only part of this genome's gene assignments is listed here.

Reaction sequence 1 (genes listed for only part of it):
(1) Catechol => 2-Hydroxymuconate semialdehyde. Catechol + Oxygen <=> 2-Hydroxymuconate semialdehyde (R00816, EC 1.13.11.2). Catalysed by catechol 2,3-dioxygenase: GKE62_05110.
(2) 2-Hydroxymuconate semialdehyde => 2-Hydroxymuconate. 2-Hydroxymuconate semialdehyde + NAD+ + H2O <=> 2-Hydroxymuconate + NADH + H+ (R02762, EC 1.2.1.85). Catalysed by aminomuconate-semialdehyde/2-hydroxymuconate-6-semialdehyde dehydrogenase: GKE62_05100.
(3) 2-Hydroxymuconate <=> gamma-Oxalocrotonate (R03966, EC 5.3.2.6). Catalysed by 4-oxalocrotonate tautomerase: GKE62_05075.
(4) gamma-Oxalocrotonate => 2-Hydroxy-2,4-pentadienoate. gamma-Oxalocrotonate <=> 2-Hydroxy-2,4-pentadienoate + CO2 (R02602, EC 4.1.1.77). Catalysed by 2-oxo-3-hexenedioate decarboxylase: GKE62_05080.
  Alternative to steps 2-4: 2-Hydroxymuconate semialdehyde => 2-Hydroxy-2,4-pentadienoate. 2-Hydroxy-2,4-pentadienoate + Formate <=> 2-Hydroxymuconate semialdehyde + H2O (R02604, EC 3.7.1.9). Catalysed by 2-hydroxymuconate-semialdehyde hydrolase: GKE62_05115.
(5) 2-Hydroxy-2,4-pentadienoate => 4-Hydroxy-2-oxopentanoate. 2-Hydroxy-2,4-pentadienoate + H2O <=> 4-Hydroxy-2-oxopentanoate (R02601, EC 4.2.1.80). Catalysed by 2-keto-4-pentenoate hydratase: GKE62_05095.
(6) 4-Hydroxy-2-oxopentanoate => Pyruvate + Acetaldehyde. Acetaldehyde + Pyruvate <=> 4-Hydroxy-2-oxopentanoate (R00750, EC 4.1.3.39). Catalysed by 4-hydroxy 2-oxovalerate aldolase: dmpG (GKE62_05085).
(7) Acetaldehyde <=> Acetyl-CoA. Acetaldehyde + CoA + NAD+ <=> Acetyl-CoA + NADH + H+ (R00228, EC 1.2.1.10). Catalysed by acetaldehyde dehydrogenase: GKE62_05090.
(8) New starting compound: 4-Methylcatechol => 2-Hydroxy-5-methyl-cis,cis-muconic semialdehyde. 4-Methylcatechol + Oxygen <=> 2-Hydroxy-5-methyl-cis,cis-muconic semialdehyde (R05295, EC 1.13.11.2). Catalysed by catechol 2,3-dioxygenase: GKE62_05110.
(9) 2-Hydroxy-5-methyl-cis,cis-muconic semialdehyde => 2-Hydroxy-5-methyl-cis,cis-muconate. 2-Hydroxy-5-methyl-cis,cis-muconic semialdehyde + NAD+ + H2O <=> 2-Hydroxy-5-methyl-cis,cis-muconate + NADH + H+ (R05353, EC 1.2.1.85). Catalysed by aminomuconate-semialdehyde/2-hydroxymuconate-6-semialdehyde dehydrogenase: GKE62_05100.
(10) 2-Hydroxy-5-methyl-cis,cis-muconate <=> 2-Oxo-5-methyl-cis-muconate (R05389, EC 5.3.2.6). Catalysed by 4-oxalocrotonate tautomerase: GKE62_05075.
(11) 2-Oxo-5-methyl-cis-muconate => 2-Hydroxy-cis-hex-2,4-dienoate. 2-Oxo-5-methyl-cis-muconate <=> 2-Hydroxy-cis-hex-2,4-dienoate + CO2 (R05374, EC 4.1.1.77). Catalysed by 2-oxo-3-hexenedioate decarboxylase: GKE62_05080.
  Alternative to steps 9-11: 2-Hydroxy-5-methyl-cis,cis-muconic semialdehyde => 2-Hydroxy-cis-hex-2,4-dienoate. 2-Hydroxy-5-methyl-cis,cis-muconic semialdehyde + H2O <=> Formate + 2-Hydroxy-cis-hex-2,4-dienoate (R05865, EC 3.7.1.9). Catalysed by 2-hydroxymuconate-semialdehyde hydrolase: GKE62_05115.
(12) 2-Hydroxy-cis-hex-2,4-dienoate => 4-Hydroxy-2-oxohexanoic acid. Reaction R05864.
(13) 4-Hydroxy-2-oxohexanoic acid => Pyruvate + Propanal. Reaction R05298.
(14) Propanal <=> Propanoyl-CoA. Reaction R09097.

Reaction sequence 2:
(1) Benzoate => (1R,6S)-1,6-Dihydroxycyclohexa-2,4-diene-1-carboxylate. Benzoate + NADH + H+ + Oxygen <=> (1R,6S)-1,6-Dihydroxycyclohexa-2,4-diene-1-carboxylate + NAD+ (R05621, EC 1.14.12.10). Catalysed by benzoate/toluate 1,2-dioxygenase subunit alpha: GKE62_05145; benzoate/toluate 1,2-dioxygenase subunit beta: GKE62_05140.
(2) (1R,6S)-1,6-Dihydroxycyclohexa-2,4-diene-1-carboxylate => Catechol. (1R,6S)-1,6-Dihydroxycyclohexa-2,4-diene-1-carboxylate + NAD+ <=> Catechol + NADH + CO2 + H+ (R00813, EC 1.3.1.25). Catalysed by dihydroxycyclohexadiene carboxylate dehydrogenase: GKE62_05255.
(3) New starting compound: Toluate => cis-1,2-Dihydroxy-4-methylcyclohexa-3,5-diene-1-carboxylate. Toluate + Oxygen + NADH + H+ <=> cis-1,2-Dihydroxy-4-methylcyclohexa-3,5-diene-1-carboxylate + NAD+ (R05290, EC 1.14.12.-). Catalysed by benzoate/toluate 1,2-dioxygenase subunit alpha: GKE62_05145; benzoate/toluate 1,2-dioxygenase subunit beta: GKE62_05140.
(4) cis-1,2-Dihydroxy-4-methylcyclohexa-3,5-diene-1-carboxylate => 4-Methylcatechol. cis-1,2-Dihydroxy-4-methylcyclohexa-3,5-diene-1-carboxylate + NAD+ <=> 4-Methylcatechol + CO2 + NADH + H+ (R05292, EC 1.3.1.67). Catalysed by dihydroxycyclohexadiene carboxylate dehydrogenase: GKE62_05255.
(5) New starting compound: o-Toluate => 1,2-Dihydroxy-6-methylcyclohexa-3,5-dienecarboxylate. o-Toluate + Oxygen + NADH + H+ <=> 1,2-Dihydroxy-6-methylcyclohexa-3,5-dienecarboxylate + NAD+ (R05428, EC 1.14.12.-). Catalysed by benzoate/toluate 1,2-dioxygenase subunit alpha: GKE62_05145; benzoate/toluate 1,2-dioxygenase subunit beta: GKE62_05140.
(6) 1,2-Dihydroxy-6-methylcyclohexa-3,5-dienecarboxylate => 2,3-Dihydroxytoluene. 1,2-Dihydroxy-6-methylcyclohexa-3,5-dienecarboxylate + NAD+ <=> 2,3-Dihydroxytoluene + NADH + CO2 + H+ (R05314, EC 1.3.1.68). Catalysed by dihydroxycyclohexadiene carboxylate dehydrogenase: GKE62_05255.
(7) New starting compound: m-Methylbenzoate => 1,6-Dihydroxy-5-methylcyclohexa-2,4-dienecarboxylate. m-Methylbenzoate + NADH + Oxygen + H+ <=> 1,6-Dihydroxy-5-methylcyclohexa-2,4-dienecarboxylate + NAD+ (R05665, EC 1.14.12.-). Catalysed by benzoate/toluate 1,2-dioxygenase subunit alpha: GKE62_05145; benzoate/toluate 1,2-dioxygenase subunit beta: GKE62_05140.
(8) 1,6-Dihydroxy-5-methylcyclohexa-2,4-dienecarboxylate => 2,3-Dihydroxytoluene. 1,6-Dihydroxy-5-methylcyclohexa-2,4-dienecarboxylate + NAD+ <=> 2,3-Dihydroxytoluene + CO2 + NADH + H+ (R05309, EC 1.3.1.-). Catalysed by dihydroxycyclohexadiene carboxylate dehydrogenase: GKE62_05255.

Further reactions:
  2,3-Dihydroxy-p-cumate => 2-Hydroxy-3-carboxy-6-oxo-7-methylocta-2,4-dienoate. 2,3-Dihydroxy-p-cumate + Oxygen <=> 2-Hydroxy-3-carboxy-6-oxo-7-methylocta-2,4-dienoate (R05248, EC 1.13.11.-). Catalysed by 2,3-dihydroxy-p-cumate/2,3-dihydroxybenzoate 3,4-dioxygenase: GKE62_05035, GKE62_05040.
  2-Hydroxy-3-carboxy-6-oxo-7-methylocta-2,4-dienoate => 2-Hydroxy-6-oxo-7-methylocta-2,4-dienoate. 2-Hydroxy-3-carboxy-6-oxo-7-methylocta-2,4-dienoate <=> 2-Hydroxy-6-oxo-7-methylocta-2,4-dienoate + CO2 (R05377, EC 4.1.1.-). Catalysed by HCOMODA/2-hydroxy-3-carboxy-muconic semialdehyde decarboxylase: GKE62_04990.
  Toluate => cis-1,2-Dihydroxy-4-methylcyclohexa-3,5-diene-1-carboxylate. Toluate + Oxygen + NADPH + H+ <=> cis-1,2-Dihydroxy-4-methylcyclohexa-3,5-diene-1-carboxylate + NADP+ (R05291, EC 1.14.12.-). Catalysed by benzoate/toluate 1,2-dioxygenase subunit alpha: GKE62_05145; benzoate/toluate 1,2-dioxygenase subunit beta: GKE62_05140.
  cis-1,2-Dihydroxy-4-methylcyclohexa-3,5-diene-1-carboxylate => 4-Methylcatechol. cis-1,2-Dihydroxy-4-methylcyclohexa-3,5-diene-1-carboxylate + NADP+ <=> 4-Methylcatechol + CO2 + NADPH + H+ (R05293, EC 1.3.1.67). Catalysed by dihydroxycyclohexadiene carboxylate dehydrogenase: GKE62_05255.
  2,3-Dihydroxytoluene => 2-Hydroxy-6-keto-2,4-heptadienoate. 2,3-Dihydroxytoluene + Oxygen <=> 2-Hydroxy-6-keto-2,4-heptadienoate (R04089, EC 1.13.11.2). Catalysed by catechol 2,3-dioxygenase: GKE62_05110.

The pathway described above: Xylene degradation - Novosphingobium sp. Gsoil 351
KEGG pathway nog00622
Class: Metabolism > Xenobiotics biodegradation and metabolism

Modules complete in this genome:
  Catechol meta-cleavage, catechol => acetyl-CoA / 4-methylcatechol => propanoyl-CoA (M00569)
